AGORA 1.03 Bifidobacterium animalis lactis BB-12: Vitamin B12 metabolism
Organism: Bifidobacterium animalis lactis BB-12
5 reactions.

1. Cobinamide adenyltransferase, EC 2.5.1.17
   ATP + Cobinamide + H+ <-> Adenosyl cobinamide + triphosphate(5-)  (cytosol)

2. Adenosyl cobinamide kinase, EC 2.7.1.156
   Adenosyl cobinamide + ATP -> Adenosyl cobinamide phosphate + ADP + H+  (cytosol)

3. Adenosyl cobinamide phosphate guanyltransferase, EC 2.7.7.62
   Adenosyl cobinamide phosphate + GTP + H+ -> Adenosine-GDP-cobinamide + Diphosphate  (cytosol)

4. Adenosylcobalamin 5-phosphate synthase, EC 2.7.8.26
   Adenosine-GDP-cobinamide + N1-(alpha-D-ribosyl)-5,6-dimethylbenzimidazole -> Adenosylcobalamin + GMP + H+  (cytosol)

5. alpha-ribazole 5-phosphate phosphatase, EC 3.1.3.73
   N1-(5-Phospho-alpha-D-ribosyl)-5,6-dimethylbenzimidazole + H2O -> phosphate + N1-(alpha-D-ribosyl)-5,6-dimethylbenzimidazole  (cytosol)